Glycine, serine and threonine metabolism - Yersinia pestis 91001 (biovar Microtus)
KEGG pathway ypm00260
Organism: Yersinia pestis 91001 (biovar Microtus) (Prokaryotes > Bacteria > Enterobacteria > Yersinia)
Derived from the reference map by orthology, which does not show that the pathway is active here.
Class: Metabolism > Amino acid metabolism

Serine is derived from 3-phospho-D-glycerate, an intermediate of glycolysis, and glycine is derived from serine. Threonine is an essential amino acid, which animals cannot synthesize. In bacteria and plants, threonine is derived from aspartate.

## Threonine biosynthesis, aspartate => homoserine => threonine (module M00018, complete in this genome)
1. L-Aspartate => 4-Phospho-L-aspartate. ATP + L-Aspartate <=> ADP + 4-Phospho-L-aspartate (R00480, EC 2.7.2.4). Catalysed by aspartate kinase: lysC2 (YP_3081); bifunctional aspartokinase / homoserine dehydrogenase 1: thrA (YP_3723); bifunctional aspartokinase / homoserine dehydrogenase 2: metL (YP_0118).
2. 4-Phospho-L-aspartate => L-Aspartate 4-semialdehyde. L-Aspartate 4-semialdehyde + Orthophosphate + NADP+ <=> 4-Phospho-L-aspartate + NADPH + H+ (R02291, EC 1.2.1.11). Catalysed by aspartate-semialdehyde dehydrogenase: asd2 (YP_3311).
3. L-Aspartate 4-semialdehyde <=> L-Homoserine. L-Homoserine + NAD+ <=> L-Aspartate 4-semialdehyde + NADH + H+ (R01773, EC 1.1.1.3). Catalysed by bifunctional aspartokinase / homoserine dehydrogenase 1: thrA; bifunctional aspartokinase / homoserine dehydrogenase 2: metL. Alternatively: L-Homoserine + NADP+ <=> L-Aspartate 4-semialdehyde + NADPH + H+ (R01775, EC 1.1.1.3). Catalysed by bifunctional aspartokinase / homoserine dehydrogenase 1: thrA; bifunctional aspartokinase / homoserine dehydrogenase 2: metL.
4. L-Homoserine => O-Phospho-L-homoserine. ATP + L-Homoserine <=> ADP + O-Phospho-L-homoserine (R01771, EC 2.7.1.39). Catalysed by homoserine kinase: thrB (YP_3722).
5. O-Phospho-L-homoserine => L-Threonine. O-Phospho-L-homoserine + H2O <=> L-Threonine + Orthophosphate (R01466, EC 4.2.3.1). Catalysed by threonine synthase: thrC (YP_3721).

## Serine biosynthesis, glycerate-3P => serine (module M00020, complete in this genome)
1. 3-Phospho-D-glycerate <=> 3-Phosphonooxypyruvate. 3-Phospho-D-glycerate + NAD+ <=> 3-Phosphonooxypyruvate + NADH + H+ (R01513, EC 1.1.1.95). Catalysed by D-3-phosphoglycerate dehydrogenase / 2-oxoglutarate reductase: serA1 (YP_1303), serA2 (YP_3611).
2. 3-Phosphonooxypyruvate <=> O-Phospho-L-serine. O-Phospho-L-serine + 2-Oxoglutarate <=> 3-Phosphonooxypyruvate + L-Glutamate (R04173, EC 2.6.1.52). Catalysed by phosphoserine aminotransferase: serC (YP_1204).
3. O-Phospho-L-serine => L-Serine. O-Phospho-L-serine + H2O <=> L-Serine + Orthophosphate (R00582, EC 3.1.3.3). Catalysed by phosphoserine phosphatase: serB3 (YP_3740).

## Betaine biosynthesis, choline => betaine (module M00555, complete in this genome)
1. Choline => Betaine aldehyde. Choline + Acceptor <=> Betaine aldehyde + Reduced acceptor (R01025, EC 1.1.99.1). Catalysed by choline dehydrogenase: betA (YP_0994).
2. Betaine aldehyde => Betaine. Betaine aldehyde + NAD+ + H2O <=> Betaine + NADH + 2 H+ (R02565, EC 1.2.1.8). Catalysed by betaine-aldehyde dehydrogenase: betB (YP_0993). Alternatively: Betaine aldehyde + NADP+ + H2O <=> Betaine + NADPH + 2 H+ (R02566, EC 1.2.1.8). Catalysed by betaine-aldehyde dehydrogenase: betB.

## Glycine cleavage system (module M00621, complete in this genome)
1. Glycine + Lipoylprotein <=> [Protein]-S8-aminomethyldihydrolipoyllysine + CO2 (R03425, EC 1.4.4.2). Catalysed by glycine cleavage system P protein (glycine dehydrogenase): gcvP (YP_3602).
2. [Protein]-S8-aminomethyldihydrolipoyllysine + Tetrahydrofolate <=> Dihydrolipoylprotein + 5,10-Methylenetetrahydrofolate + Ammonia (R04125, EC 2.1.2.10). Catalysed by glycine cleavage system T protein (aminomethyltransferase): gcvT (YP_3604).
3. Dihydrolipoylprotein => Lipoylprotein. Dihydrolipoylprotein + NAD+ <=> Lipoylprotein + NADH + H+ (R03815, EC 1.8.1.4). Catalysed by dihydrolipoyl dehydrogenase: lpdA (YP_0268), lpd (YP_3131).
4. From the substrate of step 2: Glycine + Tetrahydrofolate => Ammonia + 5,10-Methylenetetrahydrofolate. Glycine + Tetrahydrofolate + NAD+ <=> 5,10-Methylenetetrahydrofolate + Ammonia + CO2 + NADH + H+ (R01221, EC 1.4.1.27). Catalysed by glycine cleavage system P protein (glycine dehydrogenase): gcvP; dihydrolipoyl dehydrogenase: lpdA, lpd; glycine cleavage system T protein (aminomethyltransferase): gcvT; glycine cleavage system H protein: gcsH (YP_3603).

## Further reactions
* Glycine <=> L-Serine. 5,10-Methylenetetrahydrofolate + Glycine + H2O <=> Tetrahydrofolate + L-Serine (R00945, EC 2.1.2.1). Catalysed by glycine hydroxymethyltransferase: glyA (YP_2548).
* L-Serine => Pyruvate. L-Serine <=> Pyruvate + Ammonia (R00220, EC 4.3.1.17, 4.3.1.19). Catalysed by L-serine dehydratase: sdaA (YP_1622); threonine dehydratase: ilvA (YP_3151), tdcB (YP_3997).
* L-2,4-Diaminobutanoate => 1,3-Diaminopropane. L-2,4-Diaminobutanoate <=> 1,3-Diaminopropane + CO2 (R07650, EC 4.1.1.86). Catalysed by L-2,4-diaminobutyrate decarboxylase: ysuJ (YP_1418).
* L-Threonine <=> Glycine. L-Threonine <=> Glycine + Acetaldehyde (R00751, EC 4.1.2.48). Catalysed by threonine aldolase: ltaA (YP_1239).
* Glycine <=> L-2-Amino-3-oxobutanoic acid. Acetyl-CoA + Glycine <=> CoA + L-2-Amino-3-oxobutanoic acid (R00371, EC 2.3.1.29). Catalysed by glycine C-acetyltransferase: kbl (YP_0060).
* Glycine <=> L-Allothreonine. L-Allothreonine <=> Glycine + Acetaldehyde (R06171, EC 4.1.2.48). Catalysed by threonine aldolase: ltaA.
* L-Threonine => 2-Oxobutanoate. L-Threonine <=> 2-Oxobutanoate + Ammonia (R00996, EC 4.3.1.19). Catalysed by threonine dehydratase: ilvA, tdcB.
* L-Threonine => L-2-Amino-3-oxobutanoic acid. L-Threonine + NAD+ <=> L-2-Amino-3-oxobutanoic acid + NADH + H+ (R01465, EC 1.1.1.103). Catalysed by threonine 3-dehydrogenase: tdh1 (YP_0061).
* L-Serine <=> D-Serine (R00589, EC 5.1.1.10). Catalysed by amino-acid racemase: racX (YP_2405).
* L-Serine => Phosphatidylserine. CDP-diacylglycerol + L-Serine <=> CMP + Phosphatidylserine (R01800, EC 2.7.8.8). Catalysed by CDP-diacylglycerol---serine O-phosphatidyltransferase: pssA (YP_0658).
* L-Serine => L-Tryptophan. L-Serine + Indoleglycerol phosphate <=> L-Tryptophan + D-Glyceraldehyde 3-phosphate + H2O (R02722, EC 4.2.1.20). Catalysed by tryptophan synthase alpha chain: trpA (YP_2001); tryptophan synthase beta chain: trpB (YP_2002).
* D-Glycerate <=> Hydroxypyruvate. D-Glycerate + NAD+ <=> Hydroxypyruvate + NADH + H+ (R01388, EC 1.1.1.81). Catalysed by glyoxylate/hydroxypyruvate/2-ketogluconate reductase: ldhA3 (YP_3988).
* D-Glycerate <=> Hydroxypyruvate. D-Glycerate + NADP+ <=> Hydroxypyruvate + NADPH + H+ (R01392, EC 1.1.1.79, 1.1.1.81). Catalysed by glyoxylate/hydroxypyruvate/2-ketogluconate reductase: ldhA3.
* D-Glycerate => 2-Phospho-D-glycerate. D-Glycerate + ATP <=> 2-Phospho-D-glycerate + ADP (R08572, EC 2.7.1.165). Catalysed by glycerate 2-kinase: glxK (YP_3343).
* 2-Phospho-D-glycerate <=> 3-Phospho-D-glycerate (R01518, EC 5.4.2.11, 5.4.2.12). Catalysed by 2,3-bisphosphoglycerate-dependent phosphoglycerate mutase: gpmA (YP_1025); 2,3-bisphosphoglycerate-independent phosphoglycerate mutase: gpmI (YP_0064); 2,3-bisphosphoglycerate-dependent phosphoglycerate mutase: gpmB (YP_3728).

## Compounds on the reference map, across all species
CO2; Ammonia; Pyruvate; Glycine; Glyoxylate; L-Aspartate; L-Serine; L-Tryptophan; L-Cysteine; Tetrahydrofolate; 2-Oxobutanoate; Choline; 5,10-Methylenetetrahydrofolate; Hydroxypyruvate; L-Threonine; 3-Phospho-D-glycerate; Sarcosine; D-Glycerate; L-Homoserine; Creatine; 5-Aminolevulinate; L-Aspartate 4-semialdehyde; Methylglyoxal; Betaine aldehyde; Guanidinoacetate; 2-Phospho-D-glycerate; Betaine; D-Serine; 1,3-Diaminopropane; O-Phospho-L-serine; N,N-Dimethylglycine; O-Phospho-L-homoserine; [Protein]-S8-aminomethyldihydrolipoyllysine; Aminoacetone; Lipoylprotein; L-Cystathionine; Phosphatidylserine; Dihydrolipoylprotein; 4-Phospho-L-aspartate; (R)-1-Aminopropan-2-ol; 3-Phosphonooxypyruvate; L-2,4-Diaminobutanoate; L-2-Amino-3-oxobutanoic acid; L-Allothreonine; Ectoine; N(gamma)-Acetyldiaminobutyrate; 5-Hydroxyectoine; N(alpha)-Acetyl-L-2,4-diaminobutyrate

## Modules complete in this genome
* Serine biosynthesis, glycerate-3P => serine (M00020)
* Threonine biosynthesis, aspartate => homoserine => threonine (M00018)
* Betaine biosynthesis, choline => betaine (M00555)
* Glycine cleavage system (M00621)

## Related pathways
* Glycolysis / Gluconeogenesis; Citrate cycle (TCA cycle); Purine metabolism; Alanine, aspartate and glutamate metabolism; Cysteine and methionine metabolism; Valine, leucine and isoleucine biosynthesis; Lysine biosynthesis; Arginine and proline metabolism; Cyanoamino acid metabolism; D-Amino acid metabolism; Glycerophospholipid metabolism; Sphingolipid metabolism; Pyruvate metabolism; Glyoxylate and dicarboxylate metabolism; Propanoate metabolism; Methane metabolism; Porphyrin metabolism; Sulfur metabolism
